SRR9220099.asm1 (Gibbons-Lab/2021_microbiome_course_data): Nitrogen metabolism
Organism: an organism or community that the file does not name
27 reactions and 35 genes.
The model file names no subsystems; reactions are grouped by the subsystem or pathway that their identifiers have in BiGG, VMH, KEGG or MetaCyc, so a group may be only a fragment of its pathway.

1. 4-(2-Aminoethyl)-1,2-benzenediol:oxygen oxidoreductase(deaminating)(flavin-containing) (42A12BOOXpp), EC 1.4.3.21, 1.4.3.4, 1.4.9.2, 1.4.99.4
   Dopamine + H2O + O2 => 3,4-Dihydroxyphenylacetaldehyde + Hydrogen peroxide + Ammonium  (periplasm)
   Genes: k141_83_17

2. Allantoinase (ALLTN), EC 3.5.2.5
   Allantoin + H2O => Allantoate + H+  (cytosol)
   Genes: k141_22_14 or k141_79_10

3. Allantoate amidinohydrolase (ALLTAMH2)
   Allantoate + H2O + 2 H+ => CO2 + Ammonium + S-ureidoglycine  (cytosol)
   Genes: k141_22_18

4. Ureidoglycine aminohydrolase (UGCIAMH)
   H2O + S-ureidoglycine => Ammonium + (-)-Ureidoglycolate  (cytosol)
   Genes: k141_22_17

5. Ureidoglycolate hydrolase (UGLYCH), EC 3.5.1.116, 3.5.3.19
   H2O + 2 H+ + (-)-Ureidoglycolate => CO2 + Glyoxylate + 2 Ammonium  (cytosol)
   Genes: k141_22_8

6. Carbamate kinase (CBMKr), EC 2.7.2.2
   ATP + CO2 + Ammonium <=> ADP + Carbamoyl phosphate + 2 H+  (cytosol)
   Genes: k141_22_23 or k141_62_163 or k141_79_11

7. Cyanate aminohydrolase (CYNTAH), EC 4.2.1.104
   Cyanate + 3 H+ + Bicarbonate => 2 CO2 + Ammonium  (cytosol)
   Genes: k141_62_148

8. Carboxylic acid dissociation (H2CO3D)
   CO2 + H2O <=> Carbonic acid  (cytosol)
   Genes: k141_62_149

9. NADH:flavorubredoxin oxidoreductase (NHFRBO), EC 1.7.1.14
   H+ + NADH + 2 Nitric oxide => H2O + Nitrous oxide + NAD+  (cytosol)
   Genes: k141_233_48 and k141_233_49

10. Nitrate reductase (Ubiquinol-8) (NO3R1bpp)
   Nitrate [periplasm] + Ubiquinol-8 [cytosol] => H2O [periplasm] + Nitrite [periplasm] + Ubiquinone-8 [cytosol]
   Genes: (k141_119_102 and k141_119_103 and k141_119_106) or (k141_119_102 and k141_119_103 and k141_119_104 and k141_119_105 and k141_119_106)

11. Nitrite Reductase (Ubiquinole-8, periplasm) (NTRIR3pp)
   2 H+ [periplasm] + Nitrite [periplasm] + 3 Ubiquinol-8 [cytosol] => 2 H2O [periplasm] + Ammonium [periplasm] + 3 Ubiquinone-8 [cytosol]
   Genes: (k141_208_50 and k141_208_51 and k141_208_53) or (k141_208_50 and k141_208_51 and k141_208_52 and k141_208_53)

12. Nitrite Reductase (Menaquinole-8, periplasm) (NTRIR4pp)
   2 H+ [periplasm] + 3 Menaquinol 8 [cytosol] + Nitrite [periplasm] => 2 H2O [periplasm] + 3 Menaquinone 8 [cytosol] + Ammonium [periplasm]
   Genes: (k141_208_50 and k141_208_51 and k141_208_53) or (k141_208_50 and k141_208_51 and k141_208_52 and k141_208_53)

13. Nitrate reductase (Menaquinol-8) (periplasm) (NO3R2bpp), EC 1.7.99.4
   Menaquinol 8 [cytosol] + Nitrate [periplasm] => H2O [periplasm] + Menaquinone 8 [cytosol] + Nitrite [periplasm]
   Genes: (k141_119_102 and k141_119_103 and k141_119_106) or (k141_119_102 and k141_119_103 and k141_119_106 and k141_119_107)

14. Nitric oxide dioxygenase (NODOx), EC 1.14.12.17
   NADH + 2 Nitric oxide + 2 O2 => H+ + NAD+ + 2 Nitrate  (cytosol)
   Genes: k141_194_4

15. Ferredoxin-nitrate reductase (NAR_syn), EC 1.7.7.2
   2 Reduced ferredoxin + 2 H+ + Nitrate => 2 Oxidized ferredoxin + H2O + Nitrite  (cytosol)
   Genes: k141_128_21

16. Nitrite Reductase (NADPH) (NTRIR2y), EC 1.7.1.4
   5 H+ + 3 NADPH + Nitrite => 2 H2O + 3 NADP+ + Ammonium  (cytosol)
   Genes: k141_36_62

17. Nitrite reductase (NADH) (NTRIRx)
   4 H+ + 3 NADH + Nitrite => H2O + 3 NAD+ + Ammonium hydroxide  (cytosol)
   Genes: k141_36_62

18. Nitrite reductase (NADPH) (NTRIRy), EC 1.7.1.4
   4 H+ + 3 NADPH + Nitrite => H2O + 3 NADP+ + Ammonium hydroxide  (cytosol)
   Genes: k141_36_62

19. Nitrate reductase (NADH) (NITR), EC 1.7.1.1, 1.7.1.2
   H+ + NADH + Nitrate => H2O + NAD+ + Nitrite  (cytosol)
   Genes: k141_223_88 or k141_82_25

20. Nitrate reductase (Cytochrome c) periplasmic (NO3R3pp)
   2 Ferrocytochrome C [cytosol] + 4 H+ [cytosol] + Nitrate [cytosol] => 2 Ferricytochrome c [cytosol] + H2O [cytosol] + 2 H+ [periplasm] + Nitrite [cytosol]
   Genes: (k141_205_31 and k141_205_32) or (k141_205_31 and k141_205_32 and k141_205_34)

21. Nitric oxide dioxygenase (NODOy), EC 1.14.12.17
   NADPH + 2 Nitric oxide + 2 O2 => H+ + NADP+ + 2 Nitrate  (cytosol)
   Genes: k141_194_4

22. Phenethylamine oxidase (PEAMNOpp), EC 1.4.3.21, 1.4.3.22, 1.4.3.4, 1.4.3.6
   H2O + O2 + Phenethylamine => Hydrogen peroxide + Ammonium + Phenylacetaldehyde  (periplasm)
   Genes: k141_83_17

23. Tyramine:oxygen oxidoreductase(deaminating)(flavin-containing) (periplasm) (TYROXDApp), EC 1.4.3.21, 1.4.3.22, 1.4.3.4, 1.4.9.2, 1.4.99.4
   H2O + O2 + Tyramine => 4-Hydroxyphenylacetaldehyde + Hydrogen peroxide + Ammonium  (periplasm)
   Genes: k141_83_17

24. Urea carboxylase (UREASE), EC 6.3.4.6
   ATP + Bicarbonate + Urea <=> ADP + Allophanate + H+ + Phosphate  (cytosol)
   Genes: k141_210_10

25. Allophanate hydrolase (ALPHNH), EC 3.5.1.54
   Allophanate + H2O + 3 H+ => 2 CO2 + 2 Ammonium  (cytosol)
   Genes: k141_210_10 or k141_210_9 or (k141_210_10 and k141_210_9)

26. Glutamate dehydrogenase (NAD) (GDH1), EC 1.4.1.2, 1.4.1.3, 1.4.1.4
   L-Glutamate + H2O + NAD+ <=> 2-Oxoglutarate + 2 H+ + NADH + Ammonia  (cytosol)
   Genes: k141_175_36

27. L-glutamate ferredoxin oxidoreductase (GLMS_syn), EC 1.4.7.1
   2-Oxoglutarate + 2 Reduced ferredoxin + L-Glutamine + 2 H+ => 2 Oxidized ferredoxin + 2 L-Glutamate  (cytosol)
   Genes: k141_113_140